BF_BR_Cellulose (itsamit/BovineGut): Folate biosynthesis
Organism: an organism or community that the file does not name
23 reactions and 15 genes.
The model file names no subsystems; reactions are grouped by the subsystem or pathway that their identifiers have in BiGG, VMH, KEGG or MetaCyc, so a group may be only a fragment of its pathway.

reaction | equation | compartment | EC | gene rule | PMID
rxn02504_c0br: 2 amino 4 hydroxy 6 D erythro 1 2 3 trihydroxypropyl 7 8 dihydropteridine glycolaldehyde lyase | Dihydroneopterin <-> Glycolaldehyde + 6-hydroxymethyl dihydropterin | c0br | 4.1.2.25 | fig|6666666.1104739.peg.863 | -
rxn02503_c0br: ATP 2 amino 4 hydroxy 6 hydroxymethyl 7 8 dihydropteridine 6 pyrophosphotransferase | ATP + 6-hydroxymethyl dihydropterin <-> AMP + H+ + 2-Amino-4-hydroxy-6-hydroxymethyl-7-8-dihydropteridinediphosphate | c0br | 2.7.6.3 | fig|6666666.1104739.peg.863 | -
rxn02201_c0br: 2 amino 4 hydroxy 6 hydroxymethyl 7 8 dihydropteridine diphosphate 4 aminobenzoate 2 amino 4 hydroxydihydropteridine 6 methenyltransferase | ABEE + 2-Amino-4-hydroxy-6-hydroxymethyl-7-8-dihydropteridinediphosphate -> PPi + H+ + Dihydropteroate | c0br | 2.5.1.15 | fig|6666666.1104739.peg.864 or fig|6666666.1104739.peg.154 | -
rxn02200_c0br: 2 amino 4 hydroxy 6 hydroxymethyl 7 8 dihydropteridine 4 aminobenzoate 2 amino 4 hydroxydihydropteridine 6 methenyltransferase | ABEE + 6-hydroxymethyl dihydropterin <-> H2O + Dihydropteroate | c0br | 2.5.1.15 | fig|6666666.1104739.peg.864 or fig|6666666.1104739.peg.154 | -
rxn01603_c0br: 7,8-dihydropteroate:L-glutamate ligase (ADP-forming) | ATP + L-Glutamate + Dihydropteroate -> ADP + Phosphate + H+ + Dihydrofolate | c0br | 6.3.2.12, 6.3.2.17 | (fig|6666666.1104739.peg.562) and (fig|6666666.1104739.peg.562) | -
rxn01257_c0br: chorismate:L-glutamine aminotransferase | L-Glutamine + Chorismate <-> L-Glutamate + ADC | c0br | 2.6.1.85 | fig|6666666.1104739.peg.1165 | -
rxn00689_c0br: Tetrahydrofolate:L-glutamate gamma-ligase (ADP-forming) | ATP + L-Glutamate + Tetrahydrofolate -> THF-L-glutamate + ADP + Phosphate + H+ | c0br | 6.3.2.17 | (fig|6666666.1104739.peg.562) and (fig|6666666.1104739.peg.562) | -
rxn03841_c0br: 4-amino-4-deoxychorismate pyruvate-lyase | ADC -> Pyruvate + H+ + ABEE | c0br | 4.1.3.38 | fig|6666666.1104739.peg.1855 | -
rxn00302_c0br: GTP 8 9 hydrolase | H2O + GTP -> Formamidopyrimidine nucleoside triphosphate | c0br | 3.5.4.16 | fig|6666666.1104739.peg.865 | -
rxn03419_c0br: formamidopyrimidine nucleoside triphosphate amidohydrolase | Formamidopyrimidine nucleoside triphosphate + H2O <-> Formate + 2,5-Diaminopyrimidine nucleoside triphosphate + H+ | c0br | 3.5.4.16 | fig|6666666.1104739.peg.865 | -
rxn03421_c0br: 2 5 Diaminopyrimidine nucleoside triphosphate mutase | 2,5-Diaminopyrimidine nucleoside triphosphate <-> 2,5-Diamino-6-(5'-triphosphoryl-3',4'-trihydroxy-2'-oxopentyl)- amino-4-oxopyrimidine | c0br | 3.5.4.16 | fig|6666666.1104739.peg.865 | -
rxn03174_c0br: 2 Amino 4 hydroxy 6 erythro 1 2 3 trihydroxypropyl dihydropteridine triphosphate hydrolase | 2,5-Diamino-6-(5'-triphosphoryl-3',4'-trihydroxy-2'-oxopentyl)- amino-4-oxopyrimidine -> 7,8-Dihydroneopterin 3'-triphosphate + H2O | c0br | 3.5.4.16 | fig|6666666.1104739.peg.865 | -
rxn02503_c0bf: ATP 2 amino 4 hydroxy 6 hydroxymethyl 7 8 dihydropteridine 6 pyrophosphotransferase | 6-hydroxymethyl dihydropterin + ATP <-> AMP + H+ + 2-Amino-4-hydroxy-6-hydroxymethyl-7-8-dihydropteridinediphosphate | c0bf | 2.7.6.3 | fig|6666666.1032887.peg.1978 | -
rxn02201_c0bf: 2 amino 4 hydroxy 6 hydroxymethyl 7 8 dihydropteridine diphosphate 4 aminobenzoate 2 amino 4 hydroxydihydropteridine 6 methenyltransferase | ABEE + 2-Amino-4-hydroxy-6-hydroxymethyl-7-8-dihydropteridinediphosphate -> PPi + H+ + Dihydropteroate | c0bf | 2.5.1.15 | fig|6666666.1032887.peg.1979 or fig|6666666.1032887.peg.2376 | -
rxn02200_c0bf: 2 amino 4 hydroxy 6 hydroxymethyl 7 8 dihydropteridine 4 aminobenzoate 2 amino 4 hydroxydihydropteridine 6 methenyltransferase | ABEE + 6-hydroxymethyl dihydropterin <-> H2O + Dihydropteroate | c0bf | 2.5.1.15 | fig|6666666.1032887.peg.1979 or fig|6666666.1032887.peg.2376 | -
rxn01603_c0bf: 7,8-dihydropteroate:L-glutamate ligase (ADP-forming) | ATP + L-Glutamate + Dihydropteroate -> ADP + Phosphate + H+ + Dihydrofolate | c0bf | 6.3.2.12, 6.3.2.17 | (fig|6666666.1032887.peg.1982 or fig|6666666.1032887.peg.2711) and (fig|6666666.1032887.peg.1982 or fig|6666666.1032887.peg.2711) | -
rxn01257_c0bf: chorismate:L-glutamine aminotransferase | L-Glutamine + Chorismate <-> ADC + L-Glutamate | c0bf | 2.6.1.85 | fig|6666666.1032887.peg.938 | -
rxn00689_c0bf: Tetrahydrofolate:L-glutamate gamma-ligase (ADP-forming) | ATP + L-Glutamate + Tetrahydrofolate -> THF-L-glutamate + ADP + Phosphate + H+ | c0bf | 6.3.2.17 | (fig|6666666.1032887.peg.2711 or fig|6666666.1032887.peg.1982) and (fig|6666666.1032887.peg.1982 or fig|6666666.1032887.peg.2711) | -
rxn00302_c0bf: GTP 8 9 hydrolase | H2O + GTP -> Formamidopyrimidine nucleoside triphosphate | c0bf | 3.5.4.16 | fig|6666666.1032887.peg.1981 | -
rxn03419_c0bf: formamidopyrimidine nucleoside triphosphate amidohydrolase | Formamidopyrimidine nucleoside triphosphate + H2O <-> 2,5-Diaminopyrimidine nucleoside triphosphate + Formate + H+ | c0bf | 3.5.4.16 | fig|6666666.1032887.peg.1981 | -
rxn03421_c0bf: 2 5 Diaminopyrimidine nucleoside triphosphate mutase | 2,5-Diaminopyrimidine nucleoside triphosphate <-> 2,5-Diamino-6-(5'-triphosphoryl-3',4'-trihydroxy-2'-oxopentyl)- amino-4-oxopyrimidine | c0bf | 3.5.4.16 | fig|6666666.1032887.peg.1981 | -
rxn03174_c0bf: 2 Amino 4 hydroxy 6 erythro 1 2 3 trihydroxypropyl dihydropteridine triphosphate hydrolase | 2,5-Diamino-6-(5'-triphosphoryl-3',4'-trihydroxy-2'-oxopentyl)- amino-4-oxopyrimidine -> 7,8-Dihydroneopterin 3'-triphosphate + H2O | c0bf | 3.5.4.16 | fig|6666666.1032887.peg.1981 | -
rxn03167_c0bf: 2 Amino 4 hydroxy 6 erythro 1 2 3 trihydroxypropyl dihydropteridine triphosphate phosphohydrolase alkaline optimum | 3 H2O + 7,8-Dihydroneopterin 3'-triphosphate -> Dihydroneopterin + 3 Phosphate + 3 H+ | c0bf | 3.1.3.1 | fig|6666666.1032887.peg.1980 | -

Genes: fig|6666666.1104739.peg.864, fig|6666666.1104739.peg.154, fig|6666666.1104739.peg.863, fig|6666666.1104739.peg.865, fig|6666666.1104739.peg.1855, fig|6666666.1104739.peg.1165, fig|6666666.1104739.peg.562, fig|6666666.1032887.peg.1979, fig|6666666.1032887.peg.2376, fig|6666666.1032887.peg.1981, fig|6666666.1032887.peg.1978, fig|6666666.1032887.peg.1980, fig|6666666.1032887.peg.938, fig|6666666.1032887.peg.1982, fig|6666666.1032887.peg.2711